Pathway: Microbial metabolism in diverse environments - Leifsonia shinshuensis (part 2 of 2)
KEGG pathway lse01120
Organism: Leifsonia shinshuensis (Prokaryotes > Bacteria > Actinomycetota > Leifsonia)
Derived from the reference map by orthology, which does not show that the pathway is active here.
Only part of this genome's gene assignments is listed here.

## Further reactions
* Succinate semialdehyde <=> Succinate. Succinate semialdehyde + NADP+ + H2O <=> Succinate + NADPH + H+ (R00714, EC 1.2.1.16, 1.2.1.79). Catalysed by succinate-semialdehyde dehydrogenase / glutarate-semialdehyde dehydrogenase: F1C12_07095, F1C12_08445, F1C12_09585, F1C12_09765, F1C12_10270.
* (S)-3-Hydroxybutanoyl-CoA <=> Acetoacetyl-CoA. (S)-3-Hydroxybutanoyl-CoA + NADP+ <=> Acetoacetyl-CoA + NADPH + H+ (R01976, EC 1.1.1.157). Catalysed by 3-hydroxybutyryl-CoA dehydrogenase: F1C12_20590.
* Oxaloacetate <=> Phosphoenolpyruvate. GTP + Oxaloacetate <=> GDP + Phosphoenolpyruvate + CO2 (R00431, EC 4.1.1.32). Catalysed by phosphoenolpyruvate carboxykinase (GTP): F1C12_08425.
* Oxaloacetate <=> Phosphoenolpyruvate. ITP + Oxaloacetate <=> IDP + Phosphoenolpyruvate + CO2 (R00726, EC 4.1.1.32). Catalysed by phosphoenolpyruvate carboxykinase (GTP): F1C12_08425.
* Adipate semialdehyde <=> Adipate. Adipate semialdehyde + NADP+ + H2O <=> Adipate + NADPH + H+ (R05099, EC 1.2.1.4). Catalysed by NADP-dependent aldehyde dehydrogenase: F1C12_02900.
* L-Glutamate <=> L-Glutamine. 2 L-Glutamate + NADP+ <=> L-Glutamine + 2-Oxoglutarate + NADPH + H+ (R00114, EC 1.4.1.13). Catalysed by glutamate synthase (NADPH) large chain: gltB; glutamate synthase (NADPH) small chain: F1C12_02430.
* L-Glutamate <=> 2-Oxoglutarate. L-Glutamate + NAD+ + H2O <=> 2-Oxoglutarate + Ammonia + NADH + H+ (R00243, EC 1.4.1.3). Catalysed by glutamate dehydrogenase (NAD(P)+): F1C12_09575.
* 2-Oxoglutarate <=> Succinyl-CoA. 2-Oxoglutarate + CoA + NAD+ <=> Succinyl-CoA + CO2 + NADH + H+ (R08549, EC 1.2.1.105). Catalysed by dihydrolipoyl dehydrogenase: lpdA; multifunctional 2-oxoglutarate metabolism enzyme: F1C12_07755.
* L-Glutamate <=> 4-Aminobutanoate. L-Glutamate <=> 4-Aminobutanoate + CO2 (R00261, EC 4.1.1.15). Catalysed by glutamate decarboxylase: F1C12_00525, F1C12_15355.
* 4-Aminobutanoate <=> Succinate semialdehyde. 4-Aminobutanoate + 2-Oxoglutarate <=> Succinate semialdehyde + L-Glutamate (R01648, EC 2.6.1.19). Catalysed by 4-aminobutyrate aminotransferase / (S)-3-amino-2-methylpropionate transaminase / 5-aminovalerate transaminase: gabT, F1C12_03025.
* L-Glutamate <=> L-Glutamyl-tRNA(Glu). tRNA(Glu) + L-Glutamate + ATP <=> L-Glutamyl-tRNA(Glu) + Diphosphate + AMP (R05578, EC 6.1.1.17). Catalysed by glutamyl-tRNA synthetase: F1C12_05100.
* L-Glutamyl-tRNA(Glu) <=> (S)-4-Amino-5-oxopentanoate. L-Glutamyl-tRNA(Glu) + NADPH + H+ <=> (S)-4-Amino-5-oxopentanoate + tRNA(Glu) + NADP+ (R04109, EC 1.2.1.70). Catalysed by glutamyl-tRNA reductase: F1C12_13845.
* (S)-4-Amino-5-oxopentanoate <=> 5-Aminolevulinate. 5-Aminolevulinate <=> (S)-4-Amino-5-oxopentanoate (R02272, EC 5.4.3.8). Catalysed by glutamate-1-semialdehyde 2,1-aminomutase: hemL (F1C12_13790).
* 5-Aminolevulinate <=> Porphobilinogen. 2 5-Aminolevulinate <=> Porphobilinogen + 2 H2O (R00036, EC 4.2.1.24). Catalysed by porphobilinogen synthase: hemB (F1C12_13795).
* Porphobilinogen <=> Hydroxymethylbilane. 4 Porphobilinogen + H2O <=> Hydroxymethylbilane + 4 Ammonia (R00084, EC 2.5.1.61). Catalysed by hydroxymethylbilane synthase: hemC (F1C12_13805).
* Hydroxymethylbilane <=> Uroporphyrinogen III. Hydroxymethylbilane <=> Uroporphyrinogen III + H2O (R03165, EC 4.2.1.75). Catalysed by uroporphyrinogen-III synthase: F1C12_13800, F1C12_17540.
* Uroporphyrinogen III <=> Precorrin 2. 2 S-Adenosyl-L-methionine + Uroporphyrinogen III <=> 2 S-Adenosyl-L-homocysteine + Precorrin 2 (R03194, EC 2.1.1.107). Catalysed by uroporphyrin-III C-methyltransferase: cobA (F1C12_17545).
* Isocitrate <=> Glyoxylate. Isocitrate <=> Succinate + Glyoxylate (R00479, EC 4.1.3.1). Catalysed by isocitrate/methylisocitrate lyase: aceA.
* 3-Phospho-D-glycerate <=> 3-Phosphonooxypyruvate. 3-Phospho-D-glycerate + NAD+ <=> 3-Phosphonooxypyruvate + NADH + H+ (R01513, EC 1.1.1.95). Catalysed by D-3-phosphoglycerate dehydrogenase / 2-oxoglutarate reductase: F1C12_05155.
* D-Fructose 6-phosphate <=> D-Erythrose 4-phosphate. D-Fructose 6-phosphate + Orthophosphate <=> Acetyl phosphate + D-Erythrose 4-phosphate + H2O (R00761, EC 4.1.2.22). Catalysed by xylulose-5-phosphate/fructose-6-phosphate phosphoketolase: F1C12_02470.
* D-Fructose 6-phosphate <=> D-Fructose 1,6-bisphosphate. Diphosphate + D-Fructose 6-phosphate <=> Orthophosphate + D-Fructose 1,6-bisphosphate (R00764, EC 2.7.1.90). Catalysed by ATP-dependent phosphofructokinase / diphosphate-dependent phosphofructokinase: F1C12_06235.
* D-Ribose 5-phosphate <=> 5-Phospho-alpha-D-ribose 1-diphosphate. ATP + D-Ribose 5-phosphate <=> AMP + 5-Phospho-alpha-D-ribose 1-diphosphate (R01049, EC 2.7.6.1). Catalysed by ribose-phosphate pyrophosphokinase: F1C12_21515.
* L-Serine <=> O-Acetyl-L-serine. L-Serine + Acetyl-CoA <=> O-Acetyl-L-serine + CoA (R00586, EC 2.3.1.30). Catalysed by serine O-acetyltransferase: cysE (F1C12_06520).
* Hydrogen sulfide + O-Acetyl-L-serine <=> Acetate + L-Cysteine. O-Acetyl-L-serine + Hydrogen sulfide <=> L-Cysteine + Acetate (R00897, EC 2.5.1.47). Catalysed by cysteine synthase: cysK (F1C12_06515), cysK (F1C12_08715).
* L-Serine <=> 5,10-Methylenetetrahydromethanopterin. L-Serine + 5,6,7,8-Tetrahydromethanopterin <=> 5,10-Methylenetetrahydromethanopterin + Glycine + H2O (R09099, EC 2.1.2.1). Catalysed by glycine hydroxymethyltransferase: F1C12_20075.
* 2-Phospho-D-glycerate <=> 3-Phospho-D-glycerate (R01518, EC 5.4.2.11). Catalysed by 2,3-bisphosphoglycerate-dependent phosphoglycerate mutase: F1C12_18050, F1C12_20290.
* alpha-D-Glucose 6-phosphate <=> beta-D-Fructose 6-phosphate (R02740, EC 5.3.1.9). Catalysed by glucose-6-phosphate isomerase: F1C12_02680.
* Phenol <=> Catechol. Phenol + Oxygen + NADPH + H+ <=> Catechol + NADP+ + H2O (R00815, EC 1.14.13.7). Catalysed by phenol 2-monooxygenase (NADPH): F1C12_20435.
* 3,4-Dihydroxybenzoate <=> 3-Carboxy-cis,cis-muconate. 3,4-Dihydroxybenzoate + Oxygen <=> 3-Carboxy-cis,cis-muconate (R01631, EC 1.13.11.3). Catalysed by protocatechuate 3,4-dioxygenase, alpha subunit: pcaG (F1C12_11460); protocatechuate 3,4-dioxygenase, beta subunit: pcaH (F1C12_11465).
* 4-Hydroxybenzoate <=> 3,4-Dihydroxybenzoate. 4-Hydroxybenzoate + Oxygen + NADPH + H+ <=> 3,4-Dihydroxybenzoate + NADP+ + H2O (R01298, EC 1.14.13.2). Catalysed by p-hydroxybenzoate 3-monooxygenase: F1C12_11470.
* 2,3-Dihydroxytoluene <=> 2-Hydroxy-6-keto-2,4-heptadienoate. 2,3-Dihydroxytoluene + Oxygen <=> 2-Hydroxy-6-keto-2,4-heptadienoate (R04089, EC 1.13.11.2). Catalysed by catechol 2,3-dioxygenase: hpaD; catechol 2,3-dioxygenase: F1C12_16620.
* 3-Cresol <=> 2,3-Dihydroxytoluene. 3-Cresol + Oxygen + NADPH + H+ <=> 2,3-Dihydroxytoluene + NADP+ + H2O (R03566, EC 1.14.13.7). Catalysed by phenol 2-monooxygenase (NADPH): F1C12_20435.
* D-Gluconic acid <=> 6-Phospho-D-gluconate. ATP + D-Gluconic acid <=> ADP + 6-Phospho-D-gluconate (R01737, EC 2.7.1.12). Catalysed by gluconokinase: F1C12_00030, F1C12_17375, F1C12_17585.
* 2-Dehydro-3-deoxy-D-gluconate <=> (4S)-4,6-Dihydroxy-2,5-dioxohexanoate. 2-Dehydro-3-deoxy-D-gluconate + NAD+ <=> (4S)-4,6-Dihydroxy-2,5-dioxohexanoate + NADH + H+ (R01542, EC 1.1.1.127). Catalysed by 2-dehydro-3-deoxy-D-gluconate 5-dehydrogenase: F1C12_17685.
* L-Aspartate 4-semialdehyde <=> (2S,4S)-4-Hydroxy-2,3,4,5-tetrahydrodipicolinate. L-Aspartate 4-semialdehyde + Pyruvate <=> (2S,4S)-4-Hydroxy-2,3,4,5-tetrahydrodipicolinate + H2O (R10147, EC 4.3.3.7). Catalysed by 4-hydroxy-tetrahydrodipicolinate synthase: dapA (F1C12_00905), F1C12_10955, F1C12_12435.
* 2-Oxohept-3-enedioate <=> 2,4-Dihydroxyhept-2-enedioate. 2-Oxohept-3-enedioate + H2O <=> 2,4-Dihydroxyhept-2-enedioate (R04132, EC 4.2.1.-). Catalysed by 2-oxo-hept-3-ene-1,7-dioate hydratase: hpaH (F1C12_06790), hpaH (F1C12_09795).
* 3-Oxopimeloyl-CoA <=> Glutaryl-CoA. 3-Oxopimeloyl-CoA + CoA <=> Glutaryl-CoA + Acetyl-CoA (R05586, EC 2.3.1.16). Catalysed by acetyl-CoA acyltransferase: F1C12_01885, F1C12_08440.
* Ammonia <=> L-Glutamine. ATP + L-Glutamate + Ammonia <=> ADP + Orthophosphate + L-Glutamine (R00253, EC 6.3.1.2). Catalysed by glutamine synthetase: glnA (F1C12_01655), glnA (F1C12_01695), glnA (F1C12_17990).
* Acrylic acid <=> Acrylamide. Acrylic acid + Ammonia <=> Acrylamide + H2O (R05551, EC 3.5.1.4). Catalysed by amidase: F1C12_07590, F1C12_09565, F1C12_09610, F1C12_16930.
* O-Succinyl-L-homoserine + Hydrogen sulfide <=> L-Homocysteine + Succinate (R01288, EC 2.5.1.48). Catalysed by cystathionine gamma-synthase: F1C12_09125.
* Thiosulfate <=> Sulfite. Thiosulfate + Cyanide ion <=> Sulfite + Thiocyanate (R01931, EC 2.8.1.1). Catalysed by thiosulfate/3-mercaptopyruvate sulfurtransferase: F1C12_01915, F1C12_11835, F1C12_21175, F1C12_21345.
* Parapyruvate <=> Pyruvate. Parapyruvate <=> 2 Pyruvate (R00008, EC 4.1.3.17). Catalysed by 4-hydroxy-4-methyl-2-oxoglutarate aldolase: F1C12_16625, F1C12_17640.
* D-Glucose 1-phosphate <=> UDP-glucose. UTP + D-Glucose 1-phosphate <=> Diphosphate + UDP-glucose (R00289, EC 2.7.7.9). Catalysed by UTP--glucose-1-phosphate uridylyltransferase: galU (F1C12_21050).
* UDP-glucose <=> UDP-glucuronate. UDP-glucose + H2O + 2 NAD+ <=> UDP-glucuronate + 2 NADH + 2 H+ (R00286, EC 1.1.1.22). Catalysed by UDPglucose 6-dehydrogenase: F1C12_08585, F1C12_16200, F1C12_16890.
* 4-Carboxy-4-hydroxy-2-oxoadipate <=> Pyruvate + Oxaloacetate. 4-Carboxy-4-hydroxy-2-oxoadipate <=> Oxaloacetate + Pyruvate (R00350, EC 4.1.3.17). Catalysed by 4-hydroxy-4-methyl-2-oxoglutarate aldolase: F1C12_16625, F1C12_17640.
* O-Phospho-L-serine <=> L-Serine. O-Phospho-L-serine + H2O <=> L-Serine + Orthophosphate (R00582, EC 3.1.3.3). Catalysed by phosphoserine phosphatase: serB (F1C12_02760), F1C12_05420.
* Ethanol <=> Acetaldehyde. Ethanol + NAD+ <=> Acetaldehyde + NADH + H+ (R00754, EC 1.1.1.1). Catalysed by alcohol dehydrogenase: F1C12_11060; alcohol dehydrogenase, propanol-preferring: F1C12_18920.
* D-Fructose 1-phosphate <=> Glycerone phosphate. D-Fructose 1-phosphate <=> Glycerone phosphate + D-Glyceraldehyde (R02568, EC 4.1.2.13). Catalysed by fructose-bisphosphate aldolase, class II: fbaA, F1C12_05865, F1C12_12390, F1C12_20015.
* D-Glucose 1-phosphate <=> alpha-D-Glucose. D-Glucose 1-phosphate + H2O <=> alpha-D-Glucose + Orthophosphate (R00947, EC 3.1.3.10). Catalysed by glucose-1-phosphatase: F1C12_06490.
* alpha-D-Glucose <=> beta-D-Glucose (R01602, EC 5.1.3.3). Catalysed by aldose 1-epimerase: F1C12_10310, F1C12_10805, F1C12_20115.
* D-Glucono-1,5-lactone <=> D-Gluconic acid. D-Glucono-1,5-lactone + H2O <=> D-Gluconic acid (R01519, EC 3.1.1.17). Catalysed by gluconolactonase: F1C12_09885, F1C12_09890, F1C12_09895.
* beta-D-Glucose <=> beta-D-Glucose 6-phosphate. ATP + beta-D-Glucose <=> ADP + beta-D-Glucose 6-phosphate (R01600, EC 2.7.1.2). Catalysed by glucokinase: F1C12_06310; glucokinase: F1C12_01295, F1C12_09250, F1C12_11370, F1C12_12380, F1C12_12440, F1C12_19980, F1C12_20025.
* beta-D-Glucose <=> beta-D-Glucose 6-phosphate. Polyphosphate + beta-D-Glucose <=> Polyphosphate + beta-D-Glucose 6-phosphate (R02187, EC 2.7.1.63). Catalysed by polyphosphate glucokinase: F1C12_01620.
* alpha-D-Glucose <=> alpha-D-Glucose 6-phosphate. ATP + alpha-D-Glucose <=> ADP + alpha-D-Glucose 6-phosphate (R01786, EC 2.7.1.2). Catalysed by glucokinase: F1C12_06310; glucokinase: F1C12_01295, F1C12_09250, F1C12_11370, F1C12_12380, F1C12_12440, F1C12_19980, F1C12_20025.
* alpha-D-Glucose <=> alpha-D-Glucose 6-phosphate. Polyphosphate + alpha-D-Glucose <=> Polyphosphate + alpha-D-Glucose 6-phosphate (R02189, EC 2.7.1.63). Catalysed by polyphosphate glucokinase: F1C12_01620.
* D-Glucose 1-phosphate <=> alpha-D-Glucose 6-phosphate (R00959, EC 5.4.2.2). Catalysed by phosphoglucomutase: F1C12_13190.
* myo-Inositol <=> 2,4,6/3,5-Pentahydroxycyclohexanone. myo-Inositol + NAD+ <=> 2,4,6/3,5-Pentahydroxycyclohexanone + NADH + H+ (R01183, EC 1.1.1.18). Catalysed by myo-inositol 2-dehydrogenase / D-chiro-inositol 1-dehydrogenase: F1C12_11330, F1C12_11765, F1C12_12400.
* 2,4,6/3,5-Pentahydroxycyclohexanone <=> 3D-3,5/4-Trihydroxycyclohexane-1,2-dione. 2,4,6/3,5-Pentahydroxycyclohexanone <=> 3D-3,5/4-Trihydroxycyclohexane-1,2-dione + H2O (R02782, EC 4.2.1.44). Catalysed by inosose dehydratase: F1C12_11770.
* 3D-3,5/4-Trihydroxycyclohexane-1,2-dione <=> 5-Deoxy-D-glucuronate. 3D-3,5/4-Trihydroxycyclohexane-1,2-dione + H2O <=> 5-Deoxy-D-glucuronate (R08603, EC 3.7.1.22). Catalysed by 3D-(3,5/4)-trihydroxycyclohexane-1,2-dione acylhydrolase (decyclizing): iolD (F1C12_11775).
* 5-Deoxy-D-glucuronate <=> 2-Deoxy-5-keto-D-gluconic acid (R08503, EC 5.3.1.30). Catalysed by 5-deoxy-glucuronate isomerase: iolB (F1C12_11780).
* 2-Deoxy-5-keto-D-gluconic acid <=> 2-Deoxy-5-keto-D-gluconic acid 6-phosphate. 2-Deoxy-5-keto-D-gluconic acid + ATP <=> 2-Deoxy-5-keto-D-gluconic acid 6-phosphate + ADP (R05661, EC 2.7.1.92). Catalysed by 5-dehydro-2-deoxygluconokinase: iolC (F1C12_11795).
* Benzoyl phosphate <=> Benzoate. Benzoyl phosphate + H2O <=> Benzoate + Orthophosphate (R01421, EC 3.6.1.7). Catalysed by acylphosphatase: F1C12_21295.
* D-Glucuronate <=> D-Fructuronate (R01482, EC 5.3.1.12). Catalysed by glucuronate isomerase: uxaC.
* L-Homoserine <=> O-Phospho-L-homoserine. ATP + L-Homoserine <=> ADP + O-Phospho-L-homoserine (R01771, EC 2.7.1.39). Catalysed by homoserine kinase: F1C12_06540.
* O-Phospho-L-homoserine <=> L-Threonine. O-Phospho-L-homoserine + H2O <=> L-Threonine + Orthophosphate (R01466, EC 4.2.3.1). Catalysed by threonine synthase: F1C12_06545.
* L-Threonine <=> Glycine. L-Threonine <=> Glycine + Acetaldehyde (R00751, EC 4.1.2.48). Catalysed by threonine aldolase: F1C12_16255.
* L-Homoserine <=> L-Aspartate 4-semialdehyde. L-Homoserine + NAD+ <=> L-Aspartate 4-semialdehyde + NADH + H+ (R01773, EC 1.1.1.3). Catalysed by homoserine dehydrogenase: F1C12_06550.
* L-Homoserine <=> L-Aspartate 4-semialdehyde. L-Homoserine + NADP+ <=> L-Aspartate 4-semialdehyde + NADPH + H+ (R01775, EC 1.1.1.3). Catalysed by homoserine dehydrogenase: F1C12_06550.
* L-Homoserine <=> O-Succinyl-L-homoserine. Succinyl-CoA + L-Homoserine <=> CoA + O-Succinyl-L-homoserine (R01777, EC 2.3.1.46). Catalysed by homoserine O-acetyltransferase/O-succinyltransferase: F1C12_07675.
* L-Rhamnose <=> L-Rhamnulose (R02437, EC 5.3.1.14). Catalysed by L-rhamnose isomerase / sugar isomerase: rhaI (F1C12_13340).
* L-Rhamnulose <=> L-Rhamnulose 1-phosphate. ATP + L-Rhamnulose <=> ADP + L-Rhamnulose 1-phosphate (R03014, EC 2.7.1.5). Catalysed by rhamnulokinase: F1C12_13330.
* D-Mannonate <=> D-Fructuronate. D-Mannonate + NAD+ <=> D-Fructuronate + NADH + H+ (R02454, EC 1.1.1.57). Catalysed by fructuronate reductase: F1C12_00020.
* epsilon-Caprolactone <=> 6-Hydroxyhexanoic acid. epsilon-Caprolactone + H2O <=> 6-Hydroxyhexanoic acid (R03751, EC 3.1.1.17). Catalysed by gluconolactonase: F1C12_09885, F1C12_09890, F1C12_09895.
* N-Succinyl-LL-2,6-diaminoheptanedioate <=> LL-2,6-Diaminoheptanedioate. N-Succinyl-LL-2,6-diaminoheptanedioate + H2O <=> Succinate + LL-2,6-Diaminoheptanedioate (R02734, EC 3.5.1.18). Catalysed by succinyl-diaminopimelate desuccinylase: F1C12_05925.
* LL-2,6-Diaminoheptanedioate <=> meso-2,6-Diaminoheptanedioate (R02735, EC 5.1.1.7). Catalysed by diaminopimelate epimerase: F1C12_00980.
* meso-2,6-Diaminoheptanedioate <=> L-Lysine. meso-2,6-Diaminoheptanedioate <=> L-Lysine + CO2 (R00451, EC 4.1.1.20). Catalysed by diaminopimelate decarboxylase: lysA (F1C12_06555), lysA (F1C12_10700), F1C12_17265.
* D-Fructose <=> D-Fructose 1-phosphate. Protein N(pi)-phospho-L-histidine + D-Fructose <=> Protein histidine + D-Fructose 1-phosphate (R03232, EC 2.7.1.202). Catalysed by fructose PTS system EIIBC or EIIC component: F1C12_06590.
* 2-Carboxy-2,5-dihydro-5-oxofuran-2-acetate <=> 3-Carboxy-cis,cis-muconate (R03307, EC 5.5.1.2). Catalysed by 3-carboxy-cis,cis-muconate cycloisomerase: F1C12_11455.
* 2-Carboxy-2,5-dihydro-5-oxofuran-2-acetate <=> 2-Oxo-2,3-dihydrofuran-5-acetate. 2-Carboxy-2,5-dihydro-5-oxofuran-2-acetate <=> 2-Oxo-2,3-dihydrofuran-5-acetate + CO2 (R03470, EC 4.1.1.44). Catalysed by 4-carboxymuconolactone decarboxylase: F1C12_10575; 3-oxoadipate enol-lactonase / 4-carboxymuconolactone decarboxylase: pcaC.
* D-Allose 6-phosphate <=> D-Allulose 6-phosphate (R09030, EC 5.3.1.6). Catalysed by ribose 5-phosphate isomerase B: F1C12_04170, F1C12_10585.
* 7-Methyl-3-oxo-6-octenoyl-CoA <=> 5-Methylhex-4-enoyl-CoA + Acetyl-CoA. 7-Methyl-3-oxo-6-octenoyl-CoA + CoA <=> 5-Methylhex-4-enoyl-CoA + Acetyl-CoA (R08091, EC 2.3.1.16). Catalysed by acetyl-CoA acyltransferase: F1C12_01885, F1C12_08440.
* (2E)-5-Methylhexa-2,4-dienoyl-CoA <=> 3-Hydroxy-5-methylhex-4-enoyl-CoA. (2E)-5-Methylhexa-2,4-dienoyl-CoA + H2O <=> 3-Hydroxy-5-methylhex-4-enoyl-CoA (R08093, EC 4.2.1.17). Catalysed by enoyl-CoA hydratase: F1C12_06695.
* 5-Methyl-3-oxo-4-hexenoyl-CoA <=> 3-Methylcrotonyl-CoA. 5-Methyl-3-oxo-4-hexenoyl-CoA + CoA <=> 3-Methylcrotonyl-CoA + Acetyl-CoA (R08095, EC 2.3.1.16). Catalysed by acetyl-CoA acyltransferase: F1C12_01885, F1C12_08440.
* O-Phospho-L-serine <=> 3-Phosphonooxypyruvate. O-Phospho-L-serine + 2-Oxoglutarate <=> 3-Phosphonooxypyruvate + L-Glutamate (R04173, EC 2.6.1.52). Catalysed by phosphoserine aminotransferase: F1C12_20750.
* 2,3,4,5-Tetrahydrodipicolinate <=> (2S,4S)-4-Hydroxy-2,3,4,5-tetrahydrodipicolinate. 2,3,4,5-Tetrahydrodipicolinate + NAD+ + H2O <=> (2S,4S)-4-Hydroxy-2,3,4,5-tetrahydrodipicolinate + NADH + H+ (R04198, EC 1.17.1.8). Catalysed by 4-hydroxy-tetrahydrodipicolinate reductase: F1C12_00875.
* 2,3,4,5-Tetrahydrodipicolinate <=> (2S,4S)-4-Hydroxy-2,3,4,5-tetrahydrodipicolinate. 2,3,4,5-Tetrahydrodipicolinate + NADP+ + H2O <=> (2S,4S)-4-Hydroxy-2,3,4,5-tetrahydrodipicolinate + NADPH + H+ (R04199, EC 1.17.1.8). Catalysed by 4-hydroxy-tetrahydrodipicolinate reductase: F1C12_00875.
* 2,3,4,5-Tetrahydrodipicolinate <=> N-Succinyl-2-L-amino-6-oxoheptanedioate. Succinyl-CoA + 2,3,4,5-Tetrahydrodipicolinate + H2O <=> CoA + N-Succinyl-2-L-amino-6-oxoheptanedioate (R04365, EC 2.3.1.117). Catalysed by 2,3,4,5-tetrahydropyridine-2,6-dicarboxylate N-succinyltransferase: dapD (F1C12_05930).
* N-Succinyl-LL-2,6-diaminoheptanedioate <=> N-Succinyl-2-L-amino-6-oxoheptanedioate. N-Succinyl-LL-2,6-diaminoheptanedioate + 2-Oxoglutarate <=> N-Succinyl-2-L-amino-6-oxoheptanedioate + L-Glutamate (R04475, EC 2.6.1.17). Catalysed by acetylornithine/N-succinyldiaminopimelate aminotransferase: F1C12_07500; N-succinyldiaminopimelate aminotransferase: F1C12_05680.
* 3-Sulfocatechol <=> 2-Hydroxymuconate. 3-Sulfocatechol + Oxygen + H2O <=> 2-Hydroxymuconate + Sulfite (R07795, EC 1.13.11.2). Catalysed by catechol 2,3-dioxygenase: hpaD; catechol 2,3-dioxygenase: F1C12_16620.
* Chloroacetaldehyde <=> Chloroacetic acid. Chloroacetaldehyde + NAD+ + H2O <=> Chloroacetic acid + NADH + H+ (R05286, EC 1.2.1.3). Catalysed by aldehyde dehydrogenase (NAD+): F1C12_06055, F1C12_06295.
* Chloroacetic acid <=> Glycolate. Chloroacetic acid + H2O <=> Glycolate + Hydrochloric acid (R05287, EC 3.8.1.3). Catalysed by haloacetate dehalogenase: F1C12_14635.
* trans-3-Chloro-2-propene-1-ol <=> trans-3-Chloroallyl aldehyde. trans-3-Chloro-2-propene-1-ol + NAD+ <=> trans-3-Chloroallyl aldehyde + NADH + H+ (R05233, EC 1.1.1.1). Catalysed by alcohol dehydrogenase: F1C12_11060; alcohol dehydrogenase, propanol-preferring: F1C12_18920.
* trans-3-Chloroallyl aldehyde <=> trans-3-Chloroacrylic acid. trans-3-Chloroallyl aldehyde + H2O <=> trans-3-Chloroacrylic acid + 2 H+ (R05237, EC 1.2.1.3). Catalysed by aldehyde dehydrogenase (NAD+): F1C12_06055, F1C12_06295.
* cis-3-Chloro-2-propene-1-ol <=> cis-3-Chloroallyl aldehyde. cis-3-Chloro-2-propene-1-ol + NAD+ <=> cis-3-Chloroallyl aldehyde + NADH + H+ (R05234, EC 1.1.1.1). Catalysed by alcohol dehydrogenase: F1C12_11060; alcohol dehydrogenase, propanol-preferring: F1C12_18920.
* cis-3-Chloroallyl aldehyde <=> cis-3-Chloroacrylic acid. cis-3-Chloroallyl aldehyde + H2O <=> cis-3-Chloroacrylic acid + 2 H+ (R05238, EC 1.2.1.3). Catalysed by aldehyde dehydrogenase (NAD+): F1C12_06055, F1C12_06295.
* 3-Vinylcatechol <=> 2-Hydroxy-6-oxoocta-2,4,7-trienoate. 3-Vinylcatechol + Oxygen <=> 2-Hydroxy-6-oxoocta-2,4,7-trienoate (R05404, EC 1.13.11.2). Catalysed by catechol 2,3-dioxygenase: hpaD; catechol 2,3-dioxygenase: F1C12_16620.
* Benzoylacetyl-CoA <=> Benzoyl-CoA. Benzoylacetyl-CoA + CoA <=> Benzoyl-CoA + Acetyl-CoA (R05506, EC 2.3.1.16). Catalysed by acetyl-CoA acyltransferase: F1C12_01885, F1C12_08440.
* Phenylpropanoate <=> cis-3-(Carboxy-ethyl)-3,5-cyclo-hexadiene-1,2-diol. Phenylpropanoate + Oxygen + NADH + H+ <=> cis-3-(Carboxy-ethyl)-3,5-cyclo-hexadiene-1,2-diol + NAD+ (R06782, EC 1.14.12.19). Catalysed by 3-phenylpropionate/trans-cinnamate dioxygenase ferredoxin reductase component: F1C12_20695; 3-phenylpropionate/trans-cinnamate dioxygenase ferredoxin component: F1C12_02720.
* 4-Chlorocatechol <=> 5-Chloro-2-hydroxymuconic semialdehyde. 4-Chlorocatechol + Oxygen <=> 5-Chloro-2-hydroxymuconic semialdehyde (R05406, EC 1.13.11.2). Catalysed by catechol 2,3-dioxygenase: hpaD; catechol 2,3-dioxygenase: F1C12_16620.
* D-Mannonate <=> 2-Dehydro-3-deoxy-D-gluconate. D-Mannonate <=> 2-Dehydro-3-deoxy-D-gluconate + H2O (R05606, EC 4.2.1.8). Catalysed by mannonate dehydratase: F1C12_00025, F1C12_10740.
* 1-Hydroxymethylnaphthalene <=> 1-Naphthaldehyde. 1-Hydroxymethylnaphthalene + NAD+ <=> 1-Naphthaldehyde + NADH + H+ (R06917, EC 1.1.1.1). Catalysed by alcohol dehydrogenase: F1C12_11060; alcohol dehydrogenase, propanol-preferring: F1C12_18920.
* (2-Naphthyl)methanol <=> 2-Naphthaldehyde. (2-Naphthyl)methanol + NAD+ <=> 2-Naphthaldehyde + NADH + H+ (R06927, EC 1.1.1.1). Catalysed by alcohol dehydrogenase: F1C12_11060; alcohol dehydrogenase, propanol-preferring: F1C12_18920.
* 2-Phenylacetamide <=> Phenylacetic acid. 2-Phenylacetamide + H2O <=> Phenylacetic acid + Ammonia (R02540, EC 3.5.1.4). Catalysed by amidase: F1C12_07590, F1C12_09565, F1C12_09610, F1C12_16930.
* Phenylacetonitrile <=> Phenylacetic acid. Phenylacetonitrile + 2 H2O <=> Phenylacetic acid + Ammonia (R07855, EC 3.5.5.1). Catalysed by nitrilase: F1C12_09530.
* Benzonitrile <=> Benzoate. Benzonitrile + 2 H2O <=> Benzoate + Ammonia (R05591, EC 3.5.5.1). Catalysed by nitrilase: F1C12_09530.
* Benzamide <=> Benzoate. Benzamide + H2O <=> Benzoate + Ammonia (R05590, EC 3.5.1.4). Catalysed by amidase: F1C12_07590, F1C12_09565, F1C12_09610, F1C12_16930.
* Trinitrotoluene <=> 4-Hydroxylamino-2,6-dinitrotoluene. Trinitrotoluene + 2 NADPH + 2 H+ <=> 4-Hydroxylamino-2,6-dinitrotoluene + 2 NADP+ + H2O (R08014, EC 1.-.-.-). Catalysed by N-ethylmaleimide reductase: F1C12_10915.
* Trinitrotoluene <=> 4-Hydroxylamino-2,6-dinitrotoluene. Trinitrotoluene + 2 NADH + 2 H+ <=> 4-Hydroxylamino-2,6-dinitrotoluene + 2 NAD+ + H2O (R08017, EC 1.-.-.-). Catalysed by N-ethylmaleimide reductase: F1C12_10915.
* Trinitrotoluene <=> 2-Hydroxylamino-4,6-dinitrotoluene. Trinitrotoluene + 2 NADH + 2 H+ <=> 2-Hydroxylamino-4,6-dinitrotoluene + 2 NAD+ + H2O (R08042, EC 1.-.-.-). Catalysed by N-ethylmaleimide reductase: F1C12_10915.
* L-Fucose <=> L-Fucono-1,5-lactone. L-Fucose + NAD+ <=> L-Fucono-1,5-lactone + NADH + H+ (R08926, EC 1.1.1.122). Catalysed by D-threo-aldose 1-dehydrogenase: F1C12_13400.
* L-Fucono-1,5-lactone <=> L-Fuconate. L-Fucono-1,5-lactone + H2O <=> L-Fuconate (R10689, EC 3.1.1.120). Catalysed by L-fucono-1,5-lactonase: F1C12_13435.
* L-Fuconate <=> 2-Dehydro-3-deoxy-L-fuconate. L-Fuconate <=> 2-Dehydro-3-deoxy-L-fuconate + H2O (R03688, EC 4.2.1.68). Catalysed by L-fuconate dehydratase: F1C12_13390.
* 1D-chiro-Inositol <=> 1-Keto-D-chiro-inositol. 1D-chiro-Inositol + NAD+ <=> 1-Keto-D-chiro-inositol + NADH + H+ (R09951, EC 1.1.1.369). Catalysed by myo-inositol 2-dehydrogenase / D-chiro-inositol 1-dehydrogenase: F1C12_11330, F1C12_11765, F1C12_12400.
* Methanesulfonic acid <=> Sulfite. Methanesulfonic acid + Reduced FMN + Oxygen <=> FMN + Sulfite + H2O + Formaldehyde (R10206, EC 1.14.14.34, 1.14.14.5). Catalysed by FMN reductase: msuE (F1C12_08565), F1C12_16490.
* 3,24-Dioxocholest-4-en-26-oyl-CoA <=> 3-Oxochol-4-en-24-oyl-CoA. 3,24-Dioxocholest-4-en-26-oyl-CoA + CoA <=> 3-Oxochol-4-en-24-oyl-CoA + Propanoyl-CoA (R13467, EC 2.3.1.16). Catalysed by acetyl-CoA acyltransferase: F1C12_01885, F1C12_08440.
* 3,22-Dioxochol-4-en-24-oyl-CoA <=> 3-Oxopregnene-20-carboxyl-CoA. 3,22-Dioxochol-4-en-24-oyl-CoA + CoA <=> 3-Oxopregnene-20-carboxyl-CoA + Acetyl-CoA (R13471, EC 2.3.1.16). Catalysed by acetyl-CoA acyltransferase: F1C12_01885, F1C12_08440.
* 3-[(3aS,4S,5R,7aS)-5-Hydroxy-7a-methyl-1-oxooctahydro-1H-inden-4-yl]-3-oxopropanoyl-CoA <=> (3aS,4S,5R,7aS)-5-Hydroxy-7a-methyl-1-oxooctahydro-1H-indene-4-carboxyl-CoA + Acetyl-CoA. 3-[(3aS,4S,5R,7aS)-5-Hydroxy-7a-methyl-1-oxooctahydro-1H-inden-4-yl]-3-oxopropanoyl-CoA + CoA <=> (3aS,4S,5R,7aS)-5-Hydroxy-7a-methyl-1-oxooctahydro-1H-indene-4-carboxyl-CoA + Acetyl-CoA (R13479, EC 2.3.1.16). Catalysed by acetyl-CoA acyltransferase: F1C12_01885, F1C12_08440.
* 9-Carboxy-6-methyl-3,7-dioxononanoyl-CoA <=> 7-Carboxy-4-methyl-5-oxoheptanoyl-CoA. 9-Carboxy-6-methyl-3,7-dioxononanoyl-CoA + CoA <=> 7-Carboxy-4-methyl-5-oxoheptanoyl-CoA + Acetyl-CoA (R13483, EC 2.3.1.16). Catalysed by acetyl-CoA acyltransferase: F1C12_01885, F1C12_08440.

## Other genes on the map
* F1C12_06265: hypothetical protein [K02431; EC 5.1.3.29]

## Modules complete in this genome
* Pentose phosphate pathway (Pentose phosphate cycle) (M00004)
* Pentose phosphate pathway, oxidative phase, glucose-6P => ribulose-5P (M00006)
* Pentose phosphate pathway, non-oxidative phase, fructose-6P => ribose-5P (M00007)
* Phosphate acetyltransferase-acetate kinase pathway, acetyl-CoA => acetate (M00579)
* Methylcitrate cycle (M00982)
